SRR9206226.asm1 (Gibbons-Lab/2021_microbiome_course_data): Channel-type facilitator
Organism: an organism or community that the file does not name
3 reactions and 3 genes.
The model file names no subsystems; reactions are grouped by the subsystem or pathway that their identifiers have in BiGG, VMH, KEGG or MetaCyc, so a group may be only a fragment of its pathway.

- H+ [extracellular space] + Potassium [cytosol] => H+ [cytosol] + Potassium [extracellular space]. Potassium transport out via proton antiport, encoded by k141_38_117.
- Nitrite [cytosol] <=> Nitrite [extracellular space]. Nitrite transport, extracellular, no gene assigned.
- Zinc [extracellular space] => Zinc [cytosol]. Cation Diffusion Facilitator (Cdf) Tcdb:2.A.4.2.3, encoded by k141_38_240 or k141_9_138.